AGORA2 Lactobacillus paracasei subsp paracasei Lpp230: Phenylalanine metabolism
Organism: Lactobacillus paracasei subsp paracasei Lpp230
11 reactions and 11 genes.
Reactions are grouped by the subsystem they have in other AGORA2 strains.

- D-Erythrose 4-phosphate + Water + Phosphoenolpyruvate -> 2-Dehydro-3-deoxy-D-arabino-heptonate 7-phosphate + hydrogenphosphate in the cytoplasm. 3-deoxy-D-arabino-heptulosonate 7-phosphate synthetase (EC 4.1.2.15), no gene assigned. MetaNetX MNXR1486.
- 2-Dehydro-3-deoxy-D-arabino-heptonate 7-phosphate -> 3-Dehydroquinate + hydrogenphosphate in the cytoplasm. 3-dehydroquinate synthase (EC 4.2.3.4), no gene assigned. MetaNetX MNXR1594.
- 3-Dehydroquinate -> 3-Dehydroshikimate + Water in the cytoplasm. 3-dehydroquinate dehydratase, irreversible (EC 4.2.1.10), no gene assigned. MetaNetX MNXR55233.
- 3-Dehydroshikimate + proton + Nicotinamide adenine dinucleotide phosphate - reduced <-> Nicotinamide adenine dinucleotide phosphate + Shikimate in the cytoplasm. shikimate dehydrogenase (EC 1.1.1.25), encoded by LPP230_RS07570 or LPP230_RS07560 or WP_016384484.1 or WP_016384486.1. MetaNetX MNXR55917.
- ATP + Shikimate -> ADP + proton + Shikimate 5-phosphate in the cytoplasm. shikimate kinase (EC 2.7.1.71), no gene assigned. MetaNetX MNXR4842.
- Phosphoenolpyruvate + Shikimate 5-phosphate <-> 5-O-(1-Carboxyvinyl)-3-phosphoshikimate + hydrogenphosphate in the cytoplasm. 3-phosphoshikimate 1-carboxyvinyltransferase (EC 2.5.1.19), no gene assigned. MetaNetX MNXR4464.
- 5-O-(1-Carboxyvinyl)-3-phosphoshikimate -> chorismate + hydrogenphosphate in the cytoplasm. chorismate synthase (EC 4.2.3.5), no gene assigned. MetaNetX MNXR1160.
- L-Arogenate + Oxaloacetate <-> L-aspartate + Prephenate in the cytoplasm. L-arogenate:2-oxoglutarate aminotransferase (EC 2.6.1.57), encoded by 1256219.3.1090_18.peg or 1256219.3.114_17_20.peg or 1256219.3.114_17_20.peg or 1256219.3.1437_21.peg or 1256219.3.15_21.peg or 1256219.3.264_20.peg or 1256219.3.2892_18.peg. MetaNetX MNXR8691.
- trans-4-coumarate + proton <-> 4-Vinylphenol + Carbon dioxide in the cytoplasm. phenylacrylic acid decarboxylase, encoded by WP_003568058.1.
- 2-Oxoglutarate + L-phenylalanine <-> L-glutamate + keto-phenylpyruvate in the cytoplasm. Phenylalanine Transaminase (EC 2.6.1.1, 2.6.1.42, 2.6.1.5, 2.6.1.57, 2.6.1.58, 2.6.1.9), encoded by 1256219.3.1090_18.peg or 1256219.3.114_17_20.peg or 1256219.3.114_17_20.peg or 1256219.3.1437_21.peg or 1256219.3.15_21.peg or 1256219.3.264_20.peg or 1256219.3.2892_18.peg. Rhea 25155; KEGG R00694; MetaNetX MNXR102631.
- proton + keto-phenylpyruvate -> Carbon dioxide + phenylacetaldehyde in the cytoplasm. Phenylpyruvate decarboxylase, encoded by WP_003568058.1.

Genes: 1256219.3.1090_18.peg, 1256219.3.114_17_20.peg, 1256219.3.1437_21.peg, 1256219.3.15_21.peg, 1256219.3.264_20.peg, 1256219.3.2892_18.peg, WP_003568058.1, LPP230_RS07570, LPP230_RS07560, WP_016384484.1, WP_016384486.1